One subsystem of Parageobacillus_toebii_MAG_01__testmultiplegenomes_RAST_fbamodel_SEED_model (TheMEMOLab/SalmonMicrobialGenomeAtlas_SMGA), a genome-scale metabolic model of Parageobacillus toebii: 5 reactions and 7 genes.
The model file names no subsystems; reactions are grouped by the subsystem or pathway that their identifiers have in BiGG, VMH, KEGG or MetaCyc, so a group may be only a fragment of its pathway.

1. Pyridoxamine-5'-phosphate:oxygen oxidoreductase (deaminating), EC 1.4.3.5
   H2O + O2 + Pyridoxamine phosphate → NH3 + Pyridoxal phosphate + H2O2  (cytosol_0)
   Genes: Parageobacillus_toebii_MAG_01__testmultiplegenomes.RAST.CDS.2217 or Parageobacillus_toebii_MAG_01__testmultiplegenomes.RAST.CDS.2218

2. O-Phospho-4-hydroxy-L-threonine phospho-lyase (adding water), EC 4.2.3.1
   H2O + 4-(Phosphonooxy)-threonine → Phosphate + 4-Hydroxy-L-threonine  (cytosol_0)
   Genes: Parageobacillus_toebii_MAG_01__testmultiplegenomes.RAST.CDS.1847

3. Pyridoxal 5 phosphate synthase
   L-Glutamine + Glyceraldehyde3-phosphate + D-Ribulose5-phosphate → 3 H2O + Phosphate + Pyridoxal phosphate + L-Glutamate + H+  (cytosol_0)
   Genes: Parageobacillus_toebii_MAG_01__testmultiplegenomes.RAST.CDS.1718 or Parageobacillus_toebii_MAG_01__testmultiplegenomes.RAST.CDS.1719

4. O-Phospho-4-hydroxy-L-threonine:2-oxoglutarate aminotransferase, EC 2.6.1.52
   2-Oxoglutarate + 4-(Phosphonooxy)-threonine ⇌ L-Glutamate + 2-Oxo-3-hydroxy-4-phosphobutanoate  (cytosol_0)
   Genes: Parageobacillus_toebii_MAG_01__testmultiplegenomes.RAST.CDS.1512 or Parageobacillus_toebii_MAG_01__testmultiplegenomes.RAST.CDS.2207

5. Pyridoxine 5-phosphate:oxygen oxidoreductase (deaminating), EC 1.4.3.5
   O2 + Pyridoxine phosphate → Pyridoxal phosphate + H2O2  (cytosol_0)
   Genes: Parageobacillus_toebii_MAG_01__testmultiplegenomes.RAST.CDS.2218 or Parageobacillus_toebii_MAG_01__testmultiplegenomes.RAST.CDS.2217

Subsystem: Vitamin B6 metabolism